AGORA2 Streptococcus pneumoniae NorthCarolina6A 23: Cholesterol metabolism
Organism: Streptococcus pneumoniae NorthCarolina6A 23
3 reactions and 2 genes.

1. Dimethylallyltranstransferase, EC 2.5.1.1
   Dimethylallyl diphosphate + Isopentenyl diphosphate → Geranyl diphosphate + Diphosphate  (cytosol)
   Genes: unknown gene and SPAR146_RS09365 and unknown genes

2. Geranyltranstransferase, EC 2.5.1.10
   Geranyl diphosphate + Isopentenyl diphosphate → Farnesyl diphosphate + Diphosphate  (cytosol)
   Genes: unknown gene and SPAR146_RS09365 and unknown genes

3. Farnesyltranstransferase (Trans, Trans, Cis-Geranylgeranyl Diphosphate-Generating), EC 2.5.1.-
   Farnesyl diphosphate + Isopentenyl diphosphate → Diphosphate + trans,trans,cis-Geranylgeranyl diphosphate  (cytosol)
   Genes: SPAR146_RS05035

Genes: SPAR146_RS09365, SPAR146_RS05035